Fatty acid biosynthesis in Helicobacter pylori PMSS1
Subsystem of 1431450.3 (emmamglass/PATHGENN), a genome-scale metabolic model of Helicobacter pylori PMSS1. It holds 39 reactions and 11 genes.
The model file names no subsystems; reactions are grouped by the subsystem or pathway that their identifiers have in BiGG, VMH, KEGG or MetaCyc, so a group may be only a fragment of its pathway.
The model names genes by KEGG entries, such as hpm:HPSJM_07065. These are probably homologs, not this organism's own genes.

- (R)-3-Hydroxyoctanoyl-[acyl-carrier protein] ⇌ (2E)-Octenoyl-[acp] + H2O in the cytosol. Fatty-Acid Synthase (EC 2.3.1.85, 2.3.1.86, 4.2.1.58), encoded by hpm:HPSJM_07065.
- NADPH + H+ + (2E)-Octenoyl-[acp] ⇌ Octanoyl-ACP + NADP in the cytosol. Enoyl-[Acyl-Carrier-Protein] Reductase (Nadph) (N-C8:0) (EC 1.3.1.10, 1.3.1.39, 2.3.1.85), encoded by hpg:HPG27_179.
- NAD + Octanoyl-ACP ⇌ NADH + H+ + (2E)-Octenoyl-[acp] in the cytosol. Trans Oct-2-Enoyl-[Acp] Reductase (EC 1.3.1.9, 2.3.1.86), encoded by hpg:HPG27_179.
- Octanoyl-ACP + Malonyl-acyl-carrierprotein- ⇌ CO2 + 3-oxodecanoyl-acp + ACP in the cytosol. 3-oxo-decanoyl-[acyl-carrier protein] synthase (EC 2.3.1.179, 2.3.1.180, 2.3.1.41), encoded by hen:HPSNT_02875.
- NADP + (R)-3-Hydroxydecanoyl-[acyl-carrier protein] ⇌ 3-oxodecanoyl-acp + NADPH + H+ in the cytosol. (3R)-3-Hydroxydecanoyl-[acyl-carrier-protein]:NADP+ oxidoreductase (EC 1.1.1.100, 2.3.1.85, 2.3.1.86), encoded by pmx:PERMA_1399 or hhp:HPSH112_04225.
- ACP + H+ + Malonyl-CoA ⇌ Malonyl-acyl-carrierprotein- + CoA in the cytosol. FabD (EC 2.3.1.39, 2.3.1.85, 2.3.1.86), encoded by hca:HPPC18_00465.
- Butyryl-ACP + Malonyl-acyl-carrierprotein- ⇌ CO2 + 3-Oxohexanoyl-[acp] + ACP in the cytosol. 3-oxo-hexanoyl-[acyl-carrier protein] synthase (EC 2.3.1.179, 2.3.1.180, 2.3.1.41), encoded by hen:HPSNT_02875.
- NADP + D-3-Hydroxyhexanoyl-[acp] ⇌ 3-Oxohexanoyl-[acp] + NADPH in the cytosol. 3-Hydroxyhexanoyl-[Acyl-Carrier Protein] Reductase (EC 1.1.1.100, 2.3.1.85, 2.3.1.86), encoded by pmx:PERMA_1399 or hhp:HPSH112_04225.
- Myristoyl-ACP + Malonyl-acyl-carrierprotein- ⇌ CO2 + 3-oxohexadecanoyl-acp + ACP in the cytosol. 3-oxoacyl-[acyl-carrier-protein] synthase (EC 2.3.1.179, 2.3.1.180, 2.3.1.41), encoded by hen:HPSNT_02875.
- NADP + 2 H+ + R-3-hydroxypalmitoyl-acyl-carrierprotein- ⇌ 3-oxohexadecanoyl-acp + NADPH in the cytosol. (3R)-3-Hydroxypalmitoyl-[acyl-carrier-protein]:NADP+ oxidoreductase (EC 1.1.1.100, 2.3.1.85, 2.3.1.86), encoded by pmx:PERMA_1399 or hhp:HPSH112_04225.
- Dodecanoyl-ACP + Malonyl-acyl-carrierprotein- ⇌ CO2 + 3-oxotetradecanoyl-acp + ACP in the cytosol. Beta-Ketoacyl-Acp Synthetase (EC 2.3.1.179, 2.3.1.180, 2.3.1.41), encoded by hen:HPSNT_02875.
- NADP + HMA ⇌ 3-oxotetradecanoyl-acp + NADPH in the cytosol. 3-Oxo-Meristoyl-[Acyl-Carrier Protein] Reductase (EC 1.1.1.100, 2.3.1.85, 2.3.1.86), encoded by pmx:PERMA_1399 or hhp:HPSH112_04225.
- H+ + Hexanoyl-ACP + Malonyl-acyl-carrierprotein- ⇌ CO2 + 3-oxooctanoyl-acp + ACP in the cytosol. 3-oxo-octanoyl-[acyl-carrier protein] synthase (EC 2.3.1.179, 2.3.1.180, 2.3.1.41), encoded by hen:HPSNT_02875.
- NADP + (R)-3-Hydroxyoctanoyl-[acyl-carrier protein] ⇌ 3-oxooctanoyl-acp + NADPH + H+ in the cytosol. (3R)-3-Hydroxyoctanoyl-[acyl-carrier-protein]:NADP+ oxidoreductase (EC 1.1.1.100, 2.3.1.85, 2.3.1.86), encoded by pmx:PERMA_1399 or hhp:HPSH112_04225.
- Acetyl-ACP + Malonyl-acyl-carrierprotein- ⇌ CO2 + Acetoacetyl-ACP + ACP in the cytosol. Acetoacetyl-[Acyl-Carrier Protein] Synthase (EC 2.3.1.179, 2.3.1.180, 2.3.1.41), encoded by hen:HPSNT_02875.
- NADP + (R)-3-Hydroxybutanoyl-[acyl-carrier protein] ⇌ Acetoacetyl-ACP + NADPH in the cytosol. (3R)-3-Hydroxybutanoyl-[acyl-carrier protein]:NADP+ oxidoreductase (EC 1.1.1.100, 2.3.1.85, 2.3.1.86), encoded by pmx:PERMA_1399 or hhp:HPSH112_04225.
- Decanoyl-ACP + Malonyl-acyl-carrierprotein- ⇌ CO2 + 3-oxododecanoyl-acp + ACP in the cytosol. 3-oxo-dodecanoyl-[acyl-carrier protein] synthase (EC 2.3.1.179, 2.3.1.180, 2.3.1.41), encoded by hen:HPSNT_02875.
- NADP + D-3-Hydroxydodecanoyl-[acp] ⇌ 3-oxododecanoyl-acp + NADPH in the cytosol. 3-Oxo-Dodecanoyl-[Acyl-Carrier Protein] Reductase (EC 1.1.1.100, 2.3.1.85, 2.3.1.86), encoded by pmx:PERMA_1399 or hhp:HPSH112_04225.
- H+ + hexadecanoyl-acp + Malonyl-acyl-carrierprotein- ⇌ 3-Oxostearoyl-[acp] + CO2 + ACP in the cytosol. 3-Oxoacyl-[Acyl-Carrier-Protein] Synthase Homolog (EC 2.3.1.-, 2.3.1.179, 2.3.1.41), encoded by hen:HPSNT_02875.
- D-3-Hydroxyhexanoyl-[acp] ⇌ (2E)-Hexenoyl-[acp] + H2O in the cytosol. Fatty-Acid Synthase (EC 2.3.1.85, 2.3.1.86, 4.2.1.58), encoded by hpm:HPSJM_07065.
- NADPH + H+ + (2E)-Hexenoyl-[acp] ⇌ Hexanoyl-ACP + NADP in the cytosol. Enoyl-[Acyl-Carrier-Protein] Reductase (Nadph) (N-C6:0) (EC 1.3.1.10, 1.3.1.39, 2.3.1.85), encoded by hpg:HPG27_179.
- NAD + Hexanoyl-ACP ⇌ NADH + H+ + (2E)-Hexenoyl-[acp] in the cytosol. Trans Hex-2-Enoyl-[Acp]-Reductase (EC 1.3.1.9, 2.3.1.86), encoded by hpg:HPG27_179.
- (R)-3-Hydroxydecanoyl-[acyl-carrier protein] ⇌ (2E)-Decenoyl-[acp] + H2O + H+ in the cytosol. Fatty-Acid Synthase (EC 2.3.1.85, 2.3.1.86, 4.2.1.58), encoded by hpm:HPSJM_07065.
- Decanoyl-ACP + NAD ⇌ NADH + 2 H+ + (2E)-Decenoyl-[acp] in the cytosol. 2enoyl-acp reductase (c10:0) (EC 1.3.1.9, 2.3.1.86), encoded by hpg:HPG27_179.
- NADPH + 2 H+ + (2E)-Decenoyl-[acp] ⇌ NADP + Decanoyl-ACP in the cytosol. Enoyl-[Acyl-Carrier-Protein] Reductase (Nadph) (N-C10:0) (EC 1.3.1.10, 2.3.1.85), encoded by hpg:HPG27_179.
- (R)-3-Hydroxybutanoyl-[acyl-carrier protein] ⇌ But-2-enoyl-[acyl-carrier protein] + H2O in the cytosol. Crotonoyl-[Acyl-Carrier-Protein] Hydratase (EC 4.2.1.58), encoded by hpm:HPSJM_07065.
- Butyryl-ACP + NAD ⇌ NADH + 2 H+ + But-2-enoyl-[acyl-carrier protein] in the cytosol. 2enoyl-acp reductase (c4:0) (EC 1.3.1.9, 2.3.1.86), encoded by hpg:HPG27_179.
- NADPH + 2 H+ + But-2-enoyl-[acyl-carrier protein] ⇌ NADP + Butyryl-ACP in the cytosol. Enoyl-[Acyl-Carrier-Protein] Reductase (Nadph) (N-C4:0) (EC 1.3.1.10), encoded by hpg:HPG27_179.
- D-3-Hydroxydodecanoyl-[acp] ⇌ (2E)-Dodecenoyl-[acp] + H2O in the cytosol. Fatty-Acid Synthase (EC 2.3.1.85, 2.3.1.86, 4.2.1.58), encoded by hpm:HPSJM_07065.
- Dodecanoyl-ACP + NAD ⇌ NADH + 2 H+ + (2E)-Dodecenoyl-[acp] in the cytosol. Trans Dodec-2-Enoyl-[Acp] Reductase (EC 1.3.1.9, 2.3.1.86), encoded by hpg:HPG27_179.
- NADPH + 2 H+ + (2E)-Dodecenoyl-[acp] ⇌ NADP + Dodecanoyl-ACP in the cytosol. Enoyl-[Acyl-Carrier-Protein] Reductase (Nadph) (N-C12:0) (EC 1.3.1.10, 1.3.1.39, 2.3.1.85), encoded by hpg:HPG27_179.
- HMA ⇌ (2E)-Tetradecenoyl-[acp] + H2O in the cytosol. Fatty-Acid Synthase (EC 2.3.1.85, 2.3.1.86, 4.2.1.59), encoded by hpm:HPSJM_07065.
- Myristoyl-ACP + NAD ⇌ NADH + 2 H+ + (2E)-Tetradecenoyl-[acp] in the cytosol. C-acyltransferase(decarboxylating, oxoacyl- and enoyl-reducing) (EC 1.3.1.9, 2.3.1.86), encoded by hpg:HPG27_179.
- NADP + Myristoyl-ACP ⇌ NADPH + 2 H+ + (2E)-Tetradecenoyl-[acp] in the cytosol. C-acyltransferase(decarboxylating, oxoacyl- and enoyl-reducing and (EC 1.3.1.10, 2.3.1.85), encoded by hpg:HPG27_179.
- R-3-hydroxypalmitoyl-acyl-carrierprotein- + 2 H+ ⇌ (2E)-Hexadecenoyl-[acp] + H2O in the cytosol. Fatty-Acid Synthase (EC 2.3.1.85, 2.3.1.86, 4.2.1.61), encoded by hpm:HPSJM_07065.
- NADPH + H+ + (2E)-Hexadecenoyl-[acp] ⇌ hexadecanoyl-acp + NADP in the cytosol. Hexadecanoyl-[Acyl-Carrier Protein:Malonyl-Coa (EC 1.3.1.10, 2.3.1.85), encoded by hpg:HPG27_179.
- NAD + hexadecanoyl-acp ⇌ NADH + H+ + (2E)-Hexadecenoyl-[acp] in the cytosol. 2enoyl-acp reductase (c16:0) (EC 1.3.1.9, 2.3.1.86), encoded by hpg:HPG27_179.
- H2CO3 + ATP + Acetyl-CoA → Malonyl-CoA + ADP + Phosphate + H+ in the cytosol. ACCOACr (EC 6.4.1.2), encoded by hpe:HPELS_01750 or hpl:HPB8_418 or hpl:HPB8_419 or hpn:HPIN_04085.
- Palmitate + ATP + CoA → Palmitoyl-CoA + PPi + AMP + H+ in the cytosol. Acyl-Coenzyme A Ligase (EC 6.2.1.3), encoded by ful:C4N20_00865.